Taurine and hypotaurine metabolism in Lactobacillus acidophilus (strain 30SC)
Subsystem of Path2Models BMID000000140776, a genome-scale metabolic model of Lactobacillus acidophilus (strain 30SC). It holds 2 reactions and 8 genes.
The model assigns no subsystems; reactions are grouped by the KEGG pathway of their KEGG reaction, so a group may be only a fragment of its pathway. Arrows are two-way because the pipeline did not curate directions.

1. acetyl-CoA:phosphate acetyltransferase, EC 2.3.1.8
   CoA + acetyl phosphate(2-) ⇌ acetyl-CoA(4-) + phosphate  (intracellular)
   Genes: LAC30SC_03535 or MetaCyc_GHOY_747_MONOMER

2. ATP:acetate phosphotransferase, EC 2.7.2.1, 2.7.2.15
   acetyl phosphate(2-) + ADP ⇌ acetate + ATP  (intracellular)
   Genes: LAC30SC_02415 or LAC30SC_03720 or LAC30SC_10185 or MetaCyc_GHOY_520_MONOMER or MetaCyc_GHOY_781_MONOMER or MetaCyc_GHOY_2009_MONOMER